Path2Models BMID000000140676: Fructose and mannose metabolism
Organism: Pyrolobus fumarii (strain DSM 11204 / 1A)
10 reactions and 8 genes.
The model assigns no subsystems; reactions are grouped by the KEGG pathway of their KEGG reaction, so a group may be only a fragment of its pathway. Arrows are two-way because the pipeline did not curate directions.

reaction | equation | compartment | EC | gene rule | PMID
MNXR2184_i: D-fructose-1,6-bisphosphate D-glyceraldehyde-3-phosphate-lyase (glycerone-phosphate-forming) | D-fructofuranose 1,6-bisphosphate(4-) <-> D-glyceraldehyde 3-phosphate + glycerone phosphate | intracellular | 4.1.2.13 | fbp | -
MNXR5115_i: D-glyceraldehyde-3-phosphate aldose-ketose-isomerase | glycerone phosphate <-> D-glyceraldehyde 3-phosphate | intracellular | 5.3.1.1 | tpiA or MetaCyc_GHUY_924_MONOMER | -
MNXR2185_i: D-Fructose 1-phosphate D-glyceraldehyde-3-phosphate-lyase | D-glyceraldehyde + glycerone phosphate <-> D-fructofuranose 1-phosphate(2-) | intracellular | 4.1.2.13 | fbp | -
MNXR2194_i: L-Fuculose-1-phosphate lactaldehyde-lyase | (S)-lactaldehyde + glycerone phosphate <-> L-fuculose 1-phosphate(2-) | intracellular | 4.1.2.17 | PYRFU_RS07905 | -
MNXR39683_i: D-Fructose-1,6-bisphosphate 1-phosphohydrolase | H2O + D-fructofuranose 1,6-bisphosphate(4-) <-> beta-D-fructofuranose 6-phosphate(2-) + phosphate | intracellular | 3.1.3.11 | fbp | -
MNXR35641_i: D-mannose-6-phosphate aldose-ketose-isomerase | beta-D-fructofuranose 6-phosphate(2-) <-> D-mannopyranose 6-phosphate(2-) | intracellular | 5.3.1.8 | PYRFU_RS00335 or MetaCyc_GHUY_67_MONOMER | -
MNXR4351_i: D-mannose 6-phosphate 1,6-phosphomutase | alpha-D-mannose 1-phosphate(2-) <-> D-mannopyranose 6-phosphate(2-) | intracellular | 5.4.2.8 | glmM | -
MNXR39694_i: ATP:D-fructose-6-phosphate 1-phosphotransferase | H(+) + D-fructofuranose 1,6-bisphosphate(4-) + ADP <-> ATP + beta-D-fructofuranose 6-phosphate(2-) | intracellular | 2.7.1.11 | fbp | -
MNXR39690_i: diphosphate:D-fructose-6-phosphate 1-phosphotransferase | H(+) + D-fructofuranose 1,6-bisphosphate(4-) + phosphate <-> diphosphate(3-) + beta-D-fructofuranose 6-phosphate(2-) | intracellular | 2.7.1.90 | fbp | -
MNXR2192_i: L-fucose aldose-ketose-isomerase | L-fuculose <-> L-fucose | intracellular | 5.3.1.25, 5.3.1.3 | MetaCyc_GHUY_2004_MONOMER | -